Pathway: DNA replication - Bordetella sp. J329
KEGG pathway boj03030
Organism: Bordetella sp. J329 (Prokaryotes > Bacteria > Betaproteobacteria > Bordetella)
Genes are placed on KEGG's reference pathway by orthology. The organism may not use every step.
Class: Genetic Information Processing > Replication and repair

[Genes]
CBF45_15430: DNA polymerase III subunit epsilon [K02342; EC 2.7.7.7]
CBF45_10980: DNA polymerase III subunit alpha [K02337; EC 2.7.7.7]
CBF45_11485: hypothetical protein [K02343; EC 2.7.7.7]
CBF45_08575: DNA polymerase III subunit delta' [K02341; EC 2.7.7.7]
CBF45_13350: DNA polymerase III subunit delta [K02340; EC 2.7.7.7]
CBF45_13485: DNA polymerase III subunit chi [K02339; EC 2.7.7.7]
CBF45_00010: DNA polymerase III subunit beta [K02338; EC 2.7.7.7]
CBF45_07460: hypothetical protein [K02314; EC 5.6.2.3]
CBF45_10735: replicative DNA helicase [K02314; EC 5.6.2.3]
CBF45_05310: DNA primase [K02316; EC 2.7.7.101]
CBF45_07360: single-stranded DNA-binding protein [K03111]
CBF45_16070: single-stranded DNA-binding protein [K03111]
CBF45_15435: ribonuclease HI [K03469; EC 3.1.26.4]
CBF45_08490: ribonuclease HII [K03470; EC 3.1.26.4]
CBF45_04980: DNA polymerase I [K02335; EC 2.7.7.7]
ligA (CBF45_14000): DNA ligase (NAD(+)) LigA [K01972; EC 6.5.1.2]
